SRR9222073.asm1 (Gibbons-Lab/2021_microbiome_course_data): ATP-driven transport
Organism: an organism or community that the file does not name
12 reactions and 14 genes.
The model file names no subsystems; reactions are grouped by the subsystem or pathway that their identifiers have in BiGG, VMH, KEGG or MetaCyc, so a group may be only a fragment of its pathway.

1. L-arginine transport via ABC system, EC 3.6.3.21
   L-Arginine [extracellular space] + ATP [cytosol] + H2O [cytosol] -> ADP [cytosol] + L-Arginine [cytosol] + H+ [cytosol] + Phosphate [cytosol]
   Genes: k79_110_10 or k79_124_139 or k79_16_6 or k79_26_9 or (k79_16_6 and k79_26_9) or (k79_16_6 and k79_26_8 and k79_26_9)

2. L-asparagine transport via ABC system
   L-Asparagine [extracellular space] + ATP [cytosol] + H2O [cytosol] -> ADP [cytosol] + L-Asparagine [cytosol] + H+ [cytosol] + Phosphate [cytosol]
   Genes: k79_110_10 or k79_124_139 or k79_16_6 or k79_26_9

3. Glycine transport via ABC system
   ATP [cytosol] + Glycine [extracellular space] + H2O [cytosol] -> ADP [cytosol] + Glycine [cytosol] + H+ [cytosol] + Phosphate [cytosol]
   Genes: k79_110_10 or k79_124_139 or k79_16_6 or k79_26_9

4. L-lysine transport via ABC system, EC 3.6.3.21
   ATP [cytosol] + H2O [cytosol] + L-Lysine [extracellular space] -> ADP [cytosol] + H+ [cytosol] + L-Lysine [cytosol] + Phosphate [cytosol]
   Genes: k79_110_10 or k79_124_139 or k79_133_50 or k79_16_6 or k79_26_9

5. NAabc
   ATP [cytosol] + H2O [cytosol] + Sodium [extracellular space] -> ADP [cytosol] + H+ [cytosol] + Sodium [cytosol] + Phosphate [cytosol]
   Genes: k79_104_18

6. NO3abc
   ATP [cytosol] + H2O [cytosol] + Nitrate [extracellular space] -> ADP [cytosol] + H+ [cytosol] + Nitrate [cytosol] + Phosphate [cytosol]
   Genes: k79_119_41 or k79_34_36 or k79_59_20 or (k79_119_40 and k79_119_41)

7. PHEabc
   ATP [cytosol] + H2O [cytosol] + L-Phenylalanine [extracellular space] -> ADP [cytosol] + H+ [cytosol] + L-Phenylalanine [cytosol] + Phosphate [cytosol]
   Genes: k79_110_10 or k79_124_139 or k79_16_6 or k79_26_9

8. Raffinose transport via ABC system (import)
   ATP [cytosol] + H2O [cytosol] + Raffinose [extracellular space] -> ADP [cytosol] + H+ [cytosol] + Phosphate [cytosol] + Raffinose [cytosol]
   Genes: k79_2_2 and k79_2_3

9. L-serine transport via ABC system
   ATP [cytosol] + H2O [cytosol] + L-Serine [extracellular space] -> ADP [cytosol] + H+ [cytosol] + Phosphate [cytosol] + L-Serine [cytosol]
   Genes: k79_110_10 or k79_124_139 or k79_16_6 or k79_26_9

10. L-threonine transport via ABC system
   ATP [cytosol] + H2O [cytosol] + L-Threonine [extracellular space] -> ADP [cytosol] + H+ [cytosol] + Phosphate [cytosol] + L-Threonine [cytosol]
   Genes: k79_110_10 or k79_124_139 or k79_16_6 or k79_26_9 or (k79_104_18 and k79_59_26)

11. TRPabc
   ATP [cytosol] + H2O [cytosol] + L-Tryptophan [extracellular space] -> ADP [cytosol] + H+ [cytosol] + Phosphate [cytosol] + L-Tryptophan [cytosol]
   Genes: k79_110_10 or k79_124_139 or k79_16_6 or k79_26_9

12. TYRabc
   ATP [cytosol] + H2O [cytosol] + L-Tyrosine [extracellular space] -> ADP [cytosol] + H+ [cytosol] + Phosphate [cytosol] + L-Tyrosine [cytosol]
   Genes: k79_110_10 or k79_124_139 or k79_16_6 or k79_26_9